A KEGG organism pathway
Organism: Bradyrhizobium sp. NDS-1 (Prokaryotes > Bacteria > Alphaproteobacteria > Bradyrhizobium)
Derived from the reference map by orthology, which does not show that the pathway is active here.
Only part of this genome's gene assignments is listed here.

## Reaction sequence 1 (genes listed for only part of it)
Step 1: Glycine + Lipoylprotein => [Protein]-S8-aminomethyldihydrolipoyllysine + CO2. Reaction R03425.
Step 2: [Protein]-S8-aminomethyldihydrolipoyllysine + Tetrahydrofolate <=> Dihydrolipoylprotein + 5,10-Methylenetetrahydrofolate + Ammonia (R04125, EC 2.1.2.10). Catalysed by glycine cleavage system T protein (aminomethyltransferase): gcvT (RX330_14210).
Step 3: Dihydrolipoylprotein => Lipoylprotein. Dihydrolipoylprotein + NAD+ <=> Lipoylprotein + NADH + H+ (R03815, EC 1.8.1.4). Catalysed by dihydrolipoyl dehydrogenase: lpdA (RX330_01930), lpdA (RX330_18685).
Step 4: From the substrate of step 2: Glycine + Tetrahydrofolate => Ammonia + 5,10-Methylenetetrahydrofolate. Glycine + Tetrahydrofolate + NAD+ <=> 5,10-Methylenetetrahydrofolate + Ammonia + CO2 + NADH + H+ (R01221, EC 1.4.1.27). Catalysed by dihydrolipoyl dehydrogenase: lpdA; glycine cleavage system T protein (aminomethyltransferase): gcvT; glycine cleavage system H protein: gcvH (RX330_14205).

## Further reactions
* L-Aspartate 4-semialdehyde => L-2,4-Diaminobutanoate. L-Glutamate + L-Aspartate 4-semialdehyde <=> 2-Oxoglutarate + L-2,4-Diaminobutanoate (R06977, EC 2.6.1.76). Catalysed by diaminobutyrate-2-oxoglutarate transaminase: ectB (RX330_11805).
* O-Phospho-L-homoserine => L-Threonine. O-Phospho-L-homoserine + H2O <=> L-Threonine + Orthophosphate (R01466, EC 4.2.3.1). Catalysed by threonine synthase: RX330_18690.
* Glycine <=> L-Serine. 5,10-Methylenetetrahydrofolate + Glycine + H2O <=> Tetrahydrofolate + L-Serine (R00945, EC 2.1.2.1). Catalysed by glycine hydroxymethyltransferase: glyA (RX330_17620).
* O-Phospho-L-serine => L-Serine. O-Phospho-L-serine + H2O <=> L-Serine + Orthophosphate (R00582, EC 3.1.3.3). Catalysed by phosphoserine phosphatase: serB (RX330_07585).
* Aminoacetone => Methylglyoxal. Aminoacetone + H2O + Oxygen <=> Methylglyoxal + Ammonia + Hydrogen peroxide (R02529, EC 1.4.3.4). Catalysed by monoamine oxidase: RX330_01460.
* Glycine => 5-Aminolevulinate. Succinyl-CoA + Glycine <=> 5-Aminolevulinate + CoA + CO2 (R00830, EC 2.3.1.37). Catalysed by 5-aminolevulinate synthase: hemA (RX330_04025).
* L-Serine => L-Tryptophan. L-Serine + Indoleglycerol phosphate <=> L-Tryptophan + D-Glyceraldehyde 3-phosphate + H2O (R02722, EC 4.2.1.20). Catalysed by tryptophan synthase alpha chain: trpA (RX330_00410).

This pathway is Glycine, serine and threonine metabolism - Bradyrhizobium sp. NDS-1.
KEGG pathway bran00260
Class: Metabolism > Amino acid metabolism

Serine is derived from 3-phospho-D-glycerate, an intermediate of glycolysis, and glycine is derived from serine. Threonine is an essential amino acid, which animals cannot synthesize. In bacteria and plants, threonine is derived from aspartate.
